The Consensus Genome-Scale Metabolic Model of Yeast (cltorrealba/DC_dFBA_Zenteno): Thiamine metabolism
Organism: Saccharomyces cerevisiae S288C
18 reactions and 11 genes.

reaction | equation | compartment | EC | gene rule | PMID
thiamin diphosphatase | 2 H2O + TDP -> H+ + 2 phosphate + thiamine | extracellular | 3.1.3.2 | PHO3 | -
thiamin phosphatase | H2O + TMP -> phosphate + thiamine | extracellular | 3.1.3.2 | PHO3 | -
4-amino-5-hydroxymethyl-2-methylpyrimidine synthetase | 5'-phosphoribosyl-5-aminoimidazole -> 4-amino-5-hydroxymethyl-2-methylpyrimidine + glycolaldehyde + H+ + phosphate | cytoplasm | - | THI5 | -
hydroxymethylpyrimidine kinase (ATP) | 4-amino-5-hydroxymethyl-2-methylpyrimidine + ATP -> 4-amino-2-methyl-5-phosphomethylpyrimidine + ADP + H+ | cytoplasm | 2.7.1.49, 2.7.4.7 | THI20 or THI21 or THI22 | -
phosphomethylpyrimidine kinase | 4-amino-2-methyl-5-phosphomethylpyrimidine + ATP -> 4-amino-2-methyl-5-diphosphomethylpyrimidine + ADP | cytoplasm | 2.7.1.49, 2.7.4.7 | THI20 or THI21 or THI22 | 10383756
thiamine-phosphate diphosphorylase | 4-amino-2-methyl-5-diphosphomethylpyrimidine + 4-methyl-5-(2-phosphonooxyethyl)thiazole + H+ -> diphosphate + TMP | cytoplasm | 2.5.1.3, 2.7.1.50 | THI6 | -
thiamin phosphatase | H2O + TMP -> phosphate + thiamine | cytoplasm | - | DIA3 | -
thiamine diphosphokinase | ATP + thiamine -> AMP + H+ + TDP | cytoplasm | 2.7.6.2 | THI80 | -
thiamine-diphosphate kinase | ATP + TDP -> ADP + thiamine(1+) triphosphate(4-) | cytoplasm | 2.7.6.2 | THI80 | -
thiaminase | H2O + thiamine -> 4-amino-5-hydroxymethyl-2-methylpyrimidine + 5-(2-hydroxyethyl)-4-methylthiazole + H+ | cytoplasm | - | - | -
hydroxyethylthiazole kinase | 5-(2-hydroxyethyl)-4-methylthiazole + ATP -> 4-methyl-5-(2-phosphonooxyethyl)thiazole + ADP + H+ | cytoplasm | 2.5.1.3, 2.7.1.50 | THI6 | -
thiamine-phosphate kinase | ATP + TMP -> ADP + TDP | cytoplasm | - | - | -
thiamine phosphate synthase | 4-amino-2-methyl-5-diphosphomethylpyrimidine + 2 H+ + 2-(2-carboxy-4-methylthiazol-5-yl)ethyl phosphate <-> carbon dioxide + diphosphate + TMP | cytoplasm | 2.5.1.3 | THI6 | -
L-cysteine:sulfur-acceptor sulfurtransferase | (sulfur carrier)-H + L-cysteine <-> L-alanine + (sulfur carrier)-SH | mitochondrion | 2.8.1.7 | NFS1 | -
Thiamine thiazole synthase (Thiazole biosynthetic enzyme) | L-glycine + NAD + Sulfur donor <-> 3 H2O + nicotinamide + ADP-5-ethyl-4-methylthiazole-2-carboxylate | cytoplasm | - | THI4 | -
HET-P synthase (thiazole synthase) | H2O + ADP-5-ethyl-4-methylthiazole-2-carboxylate -> 4-methyl-5-(2-phosphonooxyethyl)thiazole + AMP + carbon dioxide + H+ | cytoplasm | - | THI4 | -
farnesyl diphosphatase | farnesyl diphosphate + H2O -> diphosphate + farnesol | cytoplasm | 3.1.7.6 | PHO8 | -
adenylated thiazole synthase | hydrogen sulfide + L-glycine + NAD -> H+ + 3 H2O + nicotinamide + ADP-5-ethyl-4-methylthiazole-2-carboxylate | cytoplasm | 2.4.2.60 | THI4 | -